# Cardiolipin Biosynthesis CL(20:2(11Z,14Z)/14:0/22:6(4Z,7Z,10Z,13Z,16Z,19Z)/20:4(5Z,8Z,11Z,14Z)) (SMP0661138)

Organism: Rattus norvegicus
Category: Metabolite Pathway / Metabolic

## Summary
Cardiolipin (CL) is an important component of the inner mitochondrial membrane where it constitutes about 20% of the total lipid composition. It is essential for the optimal function of numerous enzymes that are involved in mitochondrial energy metabolism (Wikipedia). Cardiolipin biosynthesis occurs mainly in the mitochondria, but there also exists an alternative synthesis route for CDP-diacylglycerol that takes place in the endoplasmic reticulum. This second route may supplement this pathway. All membrane-localized enzymes are coloured dark green in the image. First, dihydroxyacetone phosphate (or glycerone phosphate) from glycolysis is used by the cytosolic enzyme glycerol-3-phosphate dehydrogenase [NAD(+)] to synthesize sn-glycerol 3-phosphate. Second, the mitochondrial outer membrane enzyme glycerol-3-phosphate acyltransferase esterifies an acyl-group to the sn-1 position of sn-glycerol 3-phosphate to form 1-acyl-sn-glycerol 3-phosphate (lysophosphatidic acid or LPA). Third, the enzyme 1-acyl-sn-glycerol-3-phosphate acyltransferase converts LPA into phosphatidic acid (PA or 1,2-diacyl-sn-glycerol 3-phosphate) by esterifying an acyl-group to the sn-2 position of the glycerol backbone. PA is then transferred to the inner mitochondrial membrane to continue cardiolipin synthesis. Fourth, magnesium-dependent phosphatidate cytidylyltransferase catalyzes the conversion of PA into CDP-diacylglycerol. Fifth, CDP-diacylglycerol--glycerol-3-phosphate 3-phosphatidyltransferase synthesizes phosphatidylglycerophosphate (PGP). Sixth, phosphatidylglycerophosphatase and protein-tyrosine phosphatase dephosphorylates PGP to form phosphatidylglycerol (PG). Last, cardiolipin synthase catalyzes the synthesis of cardiolipin by transferring a phosphatidyl group from a second CDP-diacylglycerol to PG. It requires a divalent metal cation cofactor.

## References
PMID 15057822, PMID 22673903, PMID 15489334, PMID 15632090